Xylene degradation in Dehalococcoides sp. (strain BAV1)
Subsystem of Path2Models BMID000000141284, a genome-scale metabolic model of Dehalococcoides sp. (strain BAV1). It holds 1 reaction.
The model assigns no subsystems; reactions are grouped by the KEGG pathway of their KEGG reaction, so a group may be only a fragment of its pathway. Arrows are two-way because the pipeline did not curate directions.

- H(+) + NADH(2-) + acetyl-CoA(4-) <-> CoA + acetaldehyde + NAD(+) in the intracellular. acetaldehyde:NAD+ oxidoreductase (CoA-acetylating) (EC 1.2.1.10), no gene assigned. KEGG R00228.